MGYG000311580.gff (ParkinsonLab/ChickenGIT_modeling): 3-methylbutanol biosynthesis (engineered)
Organism: an organism or community that the file does not name
25 reactions and 7 genes.

1. Ethanol:NAD+ oxidoreductase (rxn00543_c0), EC 1.1.1.1
   NAD + Ethanol ⇌ H+ + NADH + Acetaldehyde  (cytosol)
   Genes: MGYG000311580_15_29654_27033
   KEGG R00754; MetaNetX MNXR95725

2. (2R,3S)-3-methylmalate:NAD+ oxidoreductase (rxn00735_c0), EC 1.1.1.85
   NAD + D-erythro-3-Methylmalate → CO2 + NADH + 2-Oxobutyrate  (cytosol)
   Genes: MGYG000311580_23_13249_14313
   KEGG R00994; MetaNetX MNXR106779

3. Glycerol:NAD+ oxidoreductase (rxn00763_c0), EC 1.1.1.1
   NAD + Glycerol ⇌ H+ + NADH + D-Glyceraldehyde  (cytosol)
   Genes: MGYG000311580_15_29654_27033 or MGYG000311580_16_42702_41866
   KEGG R01036; MetaNetX MNXR95709

4. acetyl-CoA:3-methyl-2-oxobutanoate C-acetyltransferase (thioester-hydrolysing, carboxymethyl-forming) (rxn00902_c0), EC 2.3.3.13, 4.1.3.12
   H2O + Acetyl-CoA + 3-Methyl-2-oxobutanoate → H+ + CoA + 2-Isopropylmalate  (cytosol)
   Genes: MGYG000311580_25_7739_9385
   KEGG R01213; MetaNetX MNXR100879

5. 2-Isopropylmalate hydro-lyase (rxn02789_c0), EC 4.2.1.33
   2-Isopropylmalate ⇌ H2O + 2-Isopropylmaleate  (cytosol)
   Genes: MGYG000311580_23_11172_12428 and MGYG000311580_23_12433_12906
   KEGG R03968; MetaNetX MNXR100826

6. 3-Isopropylmalate hydro-lyase (rxn02811_c0), EC 4.2.1.33
   3-Isopropylmalate ⇌ H2O + 2-Isopropylmaleate  (cytosol)
   Genes: MGYG000311580_23_11172_12428 and MGYG000311580_23_12433_12906
   KEGG R04001; MetaNetX MNXR100827

7. 3-isopropylmalate dehydratase (rxn12193_c0), EC 4.2.1.33
   2-Isopropylmalate ⇌ 3-Isopropylmalate  (cytosol)
   Genes: MGYG000311580_23_11172_12428 and MGYG000311580_23_12433_12906
   KEGG R10170; MetaNetX MNXR113536

8. 3-Isopropylmalate:NAD+ oxidoreductase (rxn03062_c0), EC 1.1.1.85
   NAD + 3-Isopropylmalate ⇌ H+ + NADH + 2-isopropyl-3-oxosuccinate  (cytosol)
   Genes: MGYG000311580_23_13249_14313
   KEGG R04426; MetaNetX MNXR100878

9. 3-isopropylmalate dehydrogenase (rxn11245_c0), EC 1.1.1.85
   NAD + 3-Isopropylmalate → CO2 + NADH + 4MOP  (cytosol)
   Genes: MGYG000311580_23_13249_14313
   KEGG R10052; MetaNetX MNXR113436

10. Retinol:NAD+ oxidoreductase (rxn01530_c0), EC 1.1.1.1
   NAD + Retinol ⇌ H+ + NADH + Retinal  (cytosol)
   Genes: MGYG000311580_15_29654_27033
   KEGG R02124; MetaNetX MNXR103439

11. Propane-1,3-diol:NAD+ 1-oxidoreductase (rxn01710_c0), EC 1.1.1.1
   H+ + NADH + Propanal ⇌ NAD + Optal  (cytosol)
   Genes: MGYG000311580_15_29654_27033 or MGYG000311580_24_28456_27317
   KEGG R02377; MetaNetX MNXR95727

12. Phenylethylalcohol:NAD+ oxidoreductase (rxn01902_c0), EC 1.1.1.1
   NAD + 2-phenylethanol ⇌ H+ + NADH + alpha-Tolualdehyde  (cytosol)
   Genes: MGYG000311580_15_29654_27033
   KEGG R02611; MetaNetX MNXR95722

13. (3S)-3-Methyl-2-oxopentanoate carboxy-lyase (rxn02748_c0), EC 4.1.1.72
   H+ + 3MOP → CO2 + 2-Methylbutanal  (cytosol)
   KEGG R03894; MetaNetX MNXR94925

14. 4-Hydroxyphenylethanol:NAD+ oxidoreductase (rxn02996_c0), EC 1.1.1.1
   NAD + Tyrosol ⇌ H+ + NADH + 4-Hydroxyphenylacetaldehyde  (cytosol)
   Genes: MGYG000311580_15_29654_27033
   KEGG R04304; MetaNetX MNXR108795

15. rxn03282 (rxn03282_c0), EC 1.1.1.1
   NAD + 5beta-Cholestane-3alpha,7alpha,26-triol ⇌ H+ + NADH + 3alpha,7alpha-Dihydroxy-5beta-cholestan-26-al  (cytosol)
   Genes: MGYG000311580_15_29654_27033
   KEGG R04805; MetaNetX MNXR109129

16. 3,4-Dihydroxyphenylethyleneglycol:NAD+ oxidoreductase (rxn03333_c0), EC 1.1.1.1
   NAD + 3,4-Dihydroxyphenylethyleneglycol ⇌ H+ + NADH + 3,4-Dihydroxymandelaldehyde  (cytosol)
   Genes: MGYG000311580_15_29654_27033
   KEGG R04880; MetaNetX MNXR94833

17. 3-Methylbutanol:NAD(P) oxidoreductase (rxn03955_c0), EC 1.1.1.1
   NAD + Isoamyl alcohol ⇌ H+ + NADH + 3-Methylbutanal  (cytosol)
   Genes: MGYG000311580_15_29654_27033
   MetaNetX MNXR95720

18. 1-hydroxymethylnaphthalene:NAD+ oxidoreductase (rxn04726_c0), EC 1.1.1.1
   NAD + 1-Naphthalenemethanol ⇌ H+ + NADH + 1-Naphthaldehyde  (cytosol)
   Genes: MGYG000311580_15_29654_27033
   KEGG R06917; MetaNetX MNXR110642

19. (2-naphthyl)methanol:NAD+ oxidoreductase (rxn04736_c0), EC 1.1.1.1
   NAD + (2-Naphthyl)methanol ⇌ H+ + NADH + 2-Naphthaldehyde  (cytosol)
   Genes: MGYG000311580_15_29654_27033
   KEGG R06927; MetaNetX MNXR110652

20. Trichloroethanol:NAD+ oxidoreductase (rxn04908_c0), EC 1.1.1.1
   H+ + NADH + Chloral hydrate → H2O + NAD + Trichloroethanol  (cytosol)
   Genes: MGYG000311580_15_29654_27033
   KEGG R07105; MetaNetX MNXR110813

21. alcophosphamide:NAD+ oxidoreductase (rxn11809_c0), EC 1.1.1.1
   H+ + NADH + Aldophosphamide ⇌ NAD + Alcophosphamide  (cytosol)
   Genes: MGYG000311580_15_29654_27033
   KEGG R08281; MetaNetX MNXR111836

22. 2-phenyl-1,3-propanediol monocarbamate:NAD+ oxidoreductase (rxn11834_c0), EC 1.1.1.1
   NAD + 2-Phenyl-1,3-propanediol monocarbamate ⇌ H+ + NADH + 3-Carbamoyl-2-phenylpropionaldehyde  (cytosol)
   Genes: MGYG000311580_15_29654_27033
   KEGG R08306; MetaNetX MNXR111858

23. 4-hydroxy-5-phenyltetrahydro-1,3-oxazin-2-one:NAD+ oxidoreductase (rxn11838_c0), EC 1.1.1.1
   NAD + 4-Hydroxy-5-phenyltetrahydro-1,3-oxazin-2-one ⇌ H+ + NADH + 5-Phenyl-1,3-oxazinane-2,4-dione  (cytosol)
   Genes: MGYG000311580_15_29654_27033
   KEGG R08310; MetaNetX MNXR111862

24. trans-3-Chloro-2-propene-1-ol:NAD+ oxidoreductase (rxn14054_c0), EC 1.1.1.1
   NAD + trans-3-Chloro-2-propene-1-ol ⇌ H+ + NADH + 3-Chloroallyl aldehyde  (cytosol)
   Genes: MGYG000311580_15_29654_27033
   KEGG R05233; MetaNetX MNXR109409

25. cis-3-Chloro-2-propene-1-ol:NAD+ oxidoreductase (rxn14089_c0), EC 1.1.1.1
   NAD + cis-3-Chloro-2-propene-1-ol ⇌ H+ + NADH + cis-3-Chloroallyl aldehyde  (cytosol)
   Genes: MGYG000311580_15_29654_27033
   KEGG R05234; MetaNetX MNXR109410